filtered-Reactions.tbl (DriesClose/Validation-PaRMMoSaHN): pyruvate fermentation to butanol I
Organism: an organism or community that the file does not name
34 reactions and 13 genes.

1. Ethanol:NADP+ oxidoreductase, EC 1.1.1.2
   NADP + Ethanol <-> H+ + NADPH + Acetaldehyde  (cytosol)
   Genes: BCPNCO_16855 or BCPNCO_16860 or BCPNCO_17335

2. Glycerol:NADP+ oxidoreductase, EC 1.1.1.2
   NADP + Glycerol <-> H+ + NADPH + D-Glyceraldehyde  (cytosol)
   Genes: BCPNCO_16855 or BCPNCO_16860 or BCPNCO_17335

3. butanal:NAD+ oxidoreductase (CoA-acylating), EC 1.2.1.57
   NAD + CoA + Butanal <-> H+ + NADH + Butyryl-CoA  (cytosol)
   Genes: BCPNCO_19285 or BCPNCO_19935

4. butanal:NADP+ oxidoreductase (CoA-acylating), EC 1.2.1.57
   NADP + CoA + Butanal <-> H+ + NADPH + Butyryl-CoA  (cytosol)
   Genes: BCPNCO_19285 or BCPNCO_19935

5. butanoyl-CoA:acetyl-CoA C-butanoyltransferase, EC 2.3.1.9, 2.3.1.16
   Acetyl-CoA + Butyryl-CoA <-> CoA + 3-Oxohexanoyl-CoA  (cytosol)
   Genes: BCPNCO_14705 or BCPNCO_19510

6. (S)-Hydroxyhexanoyl-CoA:NAD+ oxidoreductase, EC 1.1.1.35
   NAD + (S)-Hydroxyhexanoyl-CoA <-> H+ + NADH + 3-Oxohexanoyl-CoA  (cytosol)
   Genes: BCPNCO_13885

7. (S)-3-Hydroxybutanoyl-CoA:NAD+ oxidoreductase, EC 1.1.1.35
   NAD + (S)-3-Hydroxybutyryl-CoA <-> H+ + NADH + Acetoacetyl-CoA  (cytosol)
   Genes: BCPNCO_13885

8. Acetyl-CoA:acetyl-CoA C-acetyltransferase, EC 2.3.1.16, 2.3.1.9
   2 Acetyl-CoA <-> CoA + Acetoacetyl-CoA  (cytosol)
   Genes: BCPNCO_14705 or BCPNCO_19510

9. indole-3-ethanol:NADP+ oxidoreductase, EC 1.1.1.2
   NADP + Tryptophol <-> H+ + NADPH + Indoleacetaldehyde  (cytosol)
   Genes: BCPNCO_16855 or BCPNCO_16860 or BCPNCO_17335

10. (S)-3-Hydroxybutanoyl-CoA hydro-lyase, EC 4.2.1.150
   (S)-3-Hydroxybutyryl-CoA <-> H2O + Crotonyl-CoA  (cytosol)
   Genes: BCPNCO_13905

11. (3R)-3-Hydroxybutanoyl-CoA hydro-lyase, EC 4.2.1.150
   (R)-3-Hydroxybutanoyl-CoA <-> H2O + Crotonyl-CoA  (cytosol)
   Genes: BCPNCO_13905

12. rxn03874, EC 4.2.1.150
   H2O + H+ + Crotonyl-CoA <-> 3-Hydroxybutanoyl-CoA  (cytosol)
   Genes: BCPNCO_13905

13. Butyryl-CoA dehydrogenase (Etf complex), EC 1.3.1.109
   2 NADH + Crotonyl-CoA + 2 Oxidizedferredoxin -> 2 NAD + Butyryl-CoA + 2 Reducedferredoxin  (cytosol)
   Genes: BCPNCO_12975 or BCPNCO_13890

14. pyruvate ferredoxin oxidoreductase, EC 1.2.7.1, 1.2.7.2
   H+ + CO2 + Acetyl-CoA + 2 Reducedferredoxin <-> Pyruvate + CoA + 2 Oxidizedferredoxin  (cytosol)
   Genes: BCPNCO_11425 or BCPNCO_12770

15. PDH2, EC 1.2.7.1, 1.2.7.2
   2 H+ + Pyruvate + CoA + FMN -> CO2 + Acetyl-CoA + FMNH2  (cytosol)
   Genes: BCPNCO_11425 or BCPNCO_12770

16. 2-oxobutanoate:ferredoxin 2-oxidoreductase (CoA-propionylating), EC 1.2.7.1, 1.2.7.2
   CoA + 2-Oxobutyrate + 2 Oxidizedferredoxin -> H+ + CO2 + Propionyl-CoA + 2 Reducedferredoxin  (cytosol)
   Genes: BCPNCO_11425 or BCPNCO_12770

17. (S)-3-Hydroxyhexadecanoyl-CoA:NAD+ oxidoreductase, EC 1.1.1.35
   NAD + (S)-3-Hydroxyhexadecanoyl-CoA <-> H+ + NADH + 3-Oxopalmitoyl-CoA  (cytosol)
   Genes: BCPNCO_13885

18. (S)-3-Hydroxydodecanoyl-CoA:NAD+ oxidoreductase, EC 1.1.1.35
   NAD + (S)-3-Hydroxydodecanoyl-CoA <-> H+ + NADH + 3-Oxododecanoyl-CoA  (cytosol)
   Genes: BCPNCO_13885

19. (S)-Hydroxydecanoyl-CoA:NAD+ oxidoreductase, EC 1.1.1.35
   NAD + (S)-Hydroxydecanoyl-CoA <-> H+ + NADH + 3-Oxodecanoyl-CoA  (cytosol)
   Genes: BCPNCO_13885

20. (S)-Hydroxyoctanoyl-CoA:NAD+ oxidoreductase, EC 1.1.1.35
   NAD + (S)-Hydroxyoctanoyl-CoA <-> H+ + NADH + 3-Oxooctanoyl-CoA  (cytosol)
   Genes: BCPNCO_13885

21. 3alpha,7alpha,24-trihydroxy-5beta-cholestanoyl-CoA:NAD+ oxidoreductase, EC 1.1.1.35
   NAD + 3alpha,7alpha,24-Trihydroxy-5beta-cholestanoyl-CoA <-> H+ + NADH + 3alpha,7alpha-Dihydroxy-5beta-24-oxocholestanoyl-CoA  (cytosol)
   Genes: BCPNCO_13885

22. 3alpha,7alpha,12alpha,24-tetrahydroxy-5beta-cholestanoyl-CoA:NAD+ oxidoreductase, EC 1.1.1.35
   NAD + 3alpha,7alpha,12alpha,24-Tetrahydroxy-5beta-cholestanoyl-CoA <-> H+ + NADH + 3alpha,7alpha,12alpha-Trihydroxy-5beta-24-oxocholestanoyl-CoA  (cytosol)
   Genes: BCPNCO_13885

23. 3alpha,7alpha,12alpha,24-tetrahydroxy-5beta-cholestanoyl-CoA:NAD+ oxidoreductase, EC 1.1.1.35
   NAD + (24R,25R)-3alpha,7alpha,12alpha,24-Tetrahydroxy-5beta-cholestan-26- oyl-CoA <-> H+ + NADH + 3alpha,7alpha,12alpha-Trihydroxy-5beta-24-oxocholestanoyl-CoA  (cytosol)
   Genes: BCPNCO_13885

24. 6-Hydroxyhexanoate:NADP+ oxidoreductase, EC 1.1.1.2
   NADP + 6-Hydroxyhexanoate <-> H+ + NADPH + 6-Oxohexanoate  (cytosol)
   Genes: BCPNCO_16855 or BCPNCO_16860 or BCPNCO_17335

25. (3S)-3-Hydroxyacyl-CoA:NAD+ oxidoreductase, EC 1.1.1.35
   NAD + (Hydroxymethylphenyl)succinyl-CoA <-> H+ + NADH + Benzoylsuccinyl-CoA  (cytosol)
   Genes: BCPNCO_13885

26. (S)-3-hydroxyacyl-CoA:NAD+ oxidoreductase, EC 1.1.1.35
   H+ + NADH + 3-Oxoadipyl-CoA -> NAD + (3S)-3-Hydroxyadipyl-CoA  (cytosol)
   Genes: BCPNCO_13885

27. (3S)-3-Hydroxyacyl-CoA:NAD+ oxidoreductase, EC 1.1.1.35
   NAD + (S)-3-Hydroxyacyl-CoA <-> H+ + NADH + 3-Oxoacyl-CoA  (cytosol)
   Genes: BCPNCO_13885

28. (S)-3-Hydroxytetradecanoyl-CoA:NAD+ oxidoreductase, EC 1.1.1.35
   H+ + NADH + 3-Oxotetradecanoyl-CoA -> NAD + (S)-3-Hydroxytetradecanoyl-CoA  (cytosol)
   Genes: BCPNCO_13885

29. rxn07680, EC 1.1.1.35
   NAD + 3-Hydroxy-OPC8-CoA <-> H+ + NADH + 3-Oxo-OPC8-CoA  (cytosol)
   Genes: BCPNCO_13885

30. rxn07684, EC 1.1.1.35
   NAD + 3-Hydroxy-OPC6-CoA <-> H+ + NADH + 3-Oxo-OPC6-CoA  (cytosol)
   Genes: BCPNCO_13885

31. rxn07688, EC 1.1.1.35
   NAD + 3-Hydroxy-OPC4-CoA <-> H+ + NADH + 3-Oxo-OPC4-CoA  (cytosol)
   Genes: BCPNCO_13885

32. 3-hydroxy-5-methylhex-4-enoyl-CoA:NAD+ oxidoreductase, EC 1.1.1.35
   NAD + 3-Hydroxy-5-methylhex-4-enoyl-CoA <-> H+ + NADH + 5-Methyl-3-oxo-4-hexenoyl-CoA  (cytosol)
   Genes: BCPNCO_13885

33. 3-hydroxyacyl-CoA dehydrogenase (3-oxooctadecanoyl-CoA), EC 1.1.1.35
   NAD + (S)-3-Hydroxyoctadecanoyl-CoA -> H+ + NADH + 3-Oxostearoyl-CoA  (cytosol)
   Genes: BCPNCO_13885

34. 3-Hydroxy-2-methylpropanoate:NAD+ oxidoreductase, EC 1.1.1.35
   NAD + (2R)-3-hydroxy-2-methylpropanoate <-> H+ + NADH + (2S)-2-methyl-3-oxopropanoate  (cytosol)
   Genes: BCPNCO_13885

Genes: BCPNCO_14705, BCPNCO_19510, BCPNCO_16855, BCPNCO_16860, BCPNCO_17335, BCPNCO_19285, BCPNCO_19935, BCPNCO_13885, BCPNCO_13905, BCPNCO_11425, BCPNCO_12770, BCPNCO_12975, BCPNCO_13890